Path2Models BMID000000140489: Streptomycin biosynthesis
Organism: Cyclobacterium marinum (strain ATCC 25205 / DSM 745)
7 reactions and 17 genes.
The model assigns no subsystems; reactions are grouped by the KEGG pathway of their KEGG reaction, so a group may be only a fragment of its pathway. Arrows are two-way because the pipeline did not curate directions.

1. ATP:D-glucose 6-phosphotransferase (MNXR2720_i), EC 2.7.1.1, 2.7.1.2
   H(+) + beta-D-glucose 6-phosphate(2-) + ADP <-> ATP + D-glucopyranose  (intracellular)
   Genes: Cycma_0421 or Cycma_2059 or Cycma_3940
   KEGG R00299

2. dTDP-6-deoxy-L-talose:NADP+ 4-oxidoreductase (MNXR19172_i), EC 1.1.1.133, 1.1.1.134
   H(+) + dTDP-4-dehydro-6-deoxy-L-mannose(2-) + NADPH <-> NADP(+) + dTDP-6-deoxy-beta-L-mannose  (intracellular)
   Genes: Cycma_0806 or MetaCyc_GHDK_813_MONOMER
   KEGG R02776, R02777

3. dTDP-4-dehydro-6-deoxy-D-glucose 3,5-epimerase (MNXR20325_i), EC 5.1.3.13
   dTDP-4-dehydro-6-deoxy-L-mannose(2-) <-> dTDP-4-dehydro-6-deoxy-alpha-D-glucose  (intracellular)
   Genes: Cycma_1332 or Cycma_1451 or MetaCyc_GHDK_1340_MONOMER or MetaCyc_GHDK_1460_MONOMER
   KEGG R06514

4. dTDPglucose 4,6-hydro-lyase (MNXR5009_i), EC 4.2.1.46
   H2O + dTDP-4-dehydro-6-deoxy-alpha-D-glucose <-> dTDP-alpha-D-glucose  (intracellular)
   Genes: Cycma_4915 or Cycma_5061 or MetaCyc_GHDK_4962_MONOMER
   KEGG R06513

5. dTTP:alpha-D-glucose-1-phosphate thymidylyltransferase (MNXR31449_i), EC 2.7.7.24, 2.7.7.33
   H(+) + diphosphate(3-) + dTDP-alpha-D-glucose <-> H(+) + dTTP(3-) + alpha-D-glucose 1-phosphate(2-)  (intracellular)
   Genes: Cycma_2715 or MetaCyc_GHDK_2746_MONOMER
   KEGG R02328

6. 1D-myo-inositol-3-phosphate lyase (isomerizing) (MNXR60386_i), EC 5.5.1.4
   beta-D-glucose 6-phosphate(2-) <-> 1D-myo-inositol 3-phosphate(2-)  (intracellular)
   KEGG R07324

7. 1D-myo-Inositol 3-phosphate phosphohydrolase (MNXR3546_i), EC 3.1.3.25
   H2O + 1D-myo-inositol 3-phosphate(2-) <-> myo-inositol + phosphate  (intracellular)
   Genes: Cycma_1107 or MetaCyc_GHDK_1115_MONOMER or MetaCyc_GHDK_4271_MONOMER
   KEGG R01187